Naphthalene degradation in Streptococcus pyogenes Alab49
Subsystem of Path2Models BMID000000142060, a genome-scale metabolic model of Streptococcus pyogenes Alab49. It holds 2 reactions and 2 genes.
The model assigns no subsystems; reactions are grouped by the KEGG pathway of their KEGG reaction, so a group may be only a fragment of its pathway. Arrows are two-way because the pipeline did not curate directions.

1. 1-hydroxymethylnaphthalene:NAD+ oxidoreductase (MNXR16994_i), EC 1.1.1.1
   H(+) + NADH(2-) + 1-naphthaldehyde ⇌ (1-naphthyl)methanol + NAD(+)  (intracellular)
   Genes: SPYALAB49_000069 or SPYALAB49_000070

2. (2-naphthyl)methanol:NAD+ oxidoreductase (MNXR12173_i), EC 1.1.1.1, 1.1.1.90
   H(+) + NADH(2-) + 2-naphthaldehyde ⇌ (2-naphthyl)methanol + NAD(+)  (intracellular)
   Genes: SPYALAB49_000069 or SPYALAB49_000070

Genes: SPYALAB49_000069, SPYALAB49_000070